Cardiolipin Biosynthesis CL(18:0/20:5(5Z,8Z,11Z,14Z,17Z)/20:5(5Z,8Z,11Z,14Z,17Z)/16:1(9Z)) (SMP0290704)

Organism: Mus musculus
Category: Metabolite Pathway / Metabolic

Summary:
Cardiolipin (CL) is an important component of the inner mitochondrial membrane where it constitutes about 20% of the total lipid composition. It is essential for the optimal function of numerous enzymes that are involved in mitochondrial energy metabolism (Wikipedia). Cardiolipin biosynthesis occurs mainly in the mitochondria, but there also exists an alternative synthesis route for CDP-diacylglycerol that takes place in the endoplasmic reticulum. This second route may supplement this pathway. All membrane-localized enzymes are coloured dark green in the image. First, dihydroxyacetone phosphate (or glycerone phosphate) from glycolysis is used by the cytosolic enzyme glycerol-3-phosphate dehydrogenase [NAD(+)] to synthesize sn-glycerol 3-phosphate. Second, the mitochondrial outer membrane enzyme glycerol-3-phosphate acyltransferase esterifies an acyl-group to the sn-1 position of sn-glycerol 3-phosphate to form 1-acyl-sn-glycerol 3-phosphate (lysophosphatidic acid or LPA). Third, the enzyme 1-acyl-sn-glycerol-3-phosphate acyltransferase converts LPA into phosphatidic acid (PA or 1,2-diacyl-sn-glycerol 3-phosphate) by esterifying an acyl-group to the sn-2 position of the glycerol backbone. PA is then transferred to the inner mitochondrial membrane to continue cardiolipin synthesis. Fourth, magnesium-dependent phosphatidate cytidylyltransferase catalyzes the conversion of PA into CDP-diacylglycerol. Fifth, CDP-diacylglycerol--glycerol-3-phosphate 3-phosphatidyltransferase synthesizes phosphatidylglycerophosphate (PGP). Sixth, phosphatidylglycerophosphatase and protein-tyrosine phosphatase dephosphorylates PGP to form phosphatidylglycerol (PG). Last, cardiolipin synthase catalyzes the synthesis of cardiolipin by transferring a phosphatidyl group from a second CDP-diacylglycerol to PG. It requires a divalent metal cation cofactor.

Reactions among these elements:
1. Dihydroxyacetone phosphate + NADH => Glycerol 3-phosphate + NAD; enzyme: Glycerol-3-phosphate dehydrogenase [NAD(+)], cytoplasmic (Gpd1)
2. CDP-DG(18:0/20:5(5Z,8Z,11Z,14Z,17Z)) + Glycerol 3-phosphate => PGP(18:0/20:5(5Z,8Z,11Z,14Z,17Z)) + Cytidine monophosphate; enzyme: CDP-diacylglycerol--glycerol-3-phosphate 3-phosphatidyltransferase, mitochondrial
3. LysoPA(18:0/0:0) + Eicosapentaenoyl-CoA => Coenzyme A + PA(18:0/20:5(5Z,8Z,11Z,14Z,17Z)); enzyme: 1-Acyl-sn-glycerol-3-phosphate acyltransferase epsilon

Proteins:
Glycerol-3-phosphate dehydrogenase [NAD(+)], cytoplasmic (Gpd1, P13707); Glycerol-3-phosphate dehydrogenase [NAD(+)], cytoplasmic (Gpd1, Q5DTS5); 1-Acyl-sn-glycerol-3-phosphate acyltransferase epsilon (Agpat5, Q9D1E8); 1-acyl-sn-glycerol-3-phosphate acyltransferase epsilon (Agpat5, Q8CGN6); Phosphatidate cytidylyltransferase 2 (Cds2, Q99L43); Phosphatidate cytidylyltransferase 2 (Cds2, Q6NSU1); CDP-diacylglycerol--glycerol-3-phosphate 3-phosphatidyltransferase, mitochondrial (Pgs1, Q8BHF7); CDP-diacylglycerol--glycerol-3-phosphate 3-phosphatidyltransferase, mitochondrial (Pgs1, Q8R4R7); Phosphatidylglycerophosphatase and protein-tyrosine phosphatase 1 (Ptpmt1, Q66GT5); Phosphatidylglycerophosphatase and protein-tyrosine phosphatase 1 (Ptpmt1, Q9D622); Glycerol-3-phosphate acyltransferase; Cardiolipin synthase

Genes in the diagram:
Gpam, Crls1

Metabolites:
CDP-DG(18:0/20:5(5Z,8Z,11Z,14Z,17Z)); Coenzyme A; Cytidine monophosphate; Cytidine triphosphate; Dihydroxyacetone phosphate; Eicosapentaenoyl-CoA; Glycerol 3-phosphate; Heptadecanoyl-CoA; Hydrogen Ion; LysoPA(18:0/0:0); NAD; NADH; PA(18:0/20:5(5Z,8Z,11Z,14Z,17Z)); PG(16:0/16:0); PGP(18:0/20:5(5Z,8Z,11Z,14Z,17Z)); Phosphate; Pyrophosphate; Water

References:
PMID 3027100, PMID 3755721, PMID 3015943, PMID 1721057, PMID 16682971, PMID 16141072